Lipopolysaccharide biosynthesis in Corynebacterium urealyticum
Subsystem of 43771.9 (emmamglass/PATHGENN), a genome-scale metabolic model of Corynebacterium urealyticum. It holds 3 reactions and 3 genes.
The model file names no subsystems; reactions are grouped by the subsystem or pathway that their identifiers have in BiGG, VMH, KEGG or MetaCyc, so a group may be only a fragment of its pathway.
Identifiers like geo:Geob_1904 are KEGG genes, often of other species, which seem to stand in for this genome's matching genes.

- kdo2-lipid iva + Dodecanoyl-ACP ⇌ Lauroyl-KDO2-lipid IV(A) + ACP in the cytosol. LAUROYLACYLTRAN-RXN (EC 2.3.1.-, 2.3.1.241), encoded by geo:Geob_1904.
- UDP-2,3-bis(3-hydroxytetradecanoyl)glucosamine + Lipid X ⇌ Lipid A disaccharide + UDP in the cytosol. Udp-2,3-Bis(3-Hydroxytetradecanoyl)Glucosamine:2,3-Bis-(3-Hydroxytetradecanoyl)-Alpha-D-Glucosaminyl-1-Phosphate 2,3-Bis(3-Hydroxytetradecanoyl)-Glucosaminyltransferase (EC 2.4.1.182), encoded by bacc:BRDCF_p905.
- Lipid A disaccharide + ATP ⇌ Lipid IV(A) + ADP + H+ in the cytosol. Lipid-A 4'-Kinase (EC 2.7.1.130), encoded by vei:Veis_4893.

Genes: geo:Geob_1904, vei:Veis_4893, bacc:BRDCF_p905